# Atrazine degradation - Pseudomonas sp. J380
KEGG pathway pssj00791
Organism: Pseudomonas sp. J380
Projected from a reference pathway through KEGG orthologs, so not all of it need apply to this organism.
Only part of this genome's gene assignments is listed here.
Class: Metabolism > Xenobiotics biodegradation and metabolism

Reactions
Urea => CO2. Urea + H2O <=> CO2 + 2 Ammonia (R00131, EC 3.5.1.5). Catalysed by urease subunit alpha: ureC (FXO12_15455).
Urea => HCO3-. Urea + 2 H2O <=> HCO3- + 2 Ammonia (R13420, EC 3.5.1.5). Catalysed by urease subunit alpha: ureC.
